reductive glycine pathway of autotrophic CO2 fixation in an organism or community that the file does not name
Subsystem of C_acetobutylicum (DriesClose/Validation-PaRMMoSaHN), a genome-scale metabolic model of an organism or community that the file does not name. It holds 10 reactions and 4 genes.

1. Acetate:CoA ligase (AMP-forming) (rxn00175_c0), EC 6.2.1.1
   ATP + CoA + Acetate -> PPi + H+ + AMP + Acetyl-CoA  (cytosol)

2. pyruvate ferredoxin oxidoreductase (rxn05938_c0), EC 1.2.7.1, 1.2.7.2
   H+ + CO2 + Acetyl-CoA + 2 Reducedferredoxin <-> Pyruvate + CoA + 2 Oxidizedferredoxin  (cytosol)
   Genes: BCPNCO_12770

3. PDH2 (rxn10951_c0), EC 1.2.7.1, 1.2.7.2
   2 H+ + Pyruvate + CoA + FMN -> CO2 + Acetyl-CoA + FMNH2  (cytosol)
   Genes: BCPNCO_12770

4. 2-oxobutanoate:ferredoxin 2-oxidoreductase (CoA-propionylating) (rxn05940_c0), EC 1.2.7.1, 1.2.7.2
   CoA + 2-Oxobutyrate + 2 Oxidizedferredoxin -> H+ + CO2 + Propionyl-CoA + 2 Reducedferredoxin  (cytosol)

5. ATP:acetate phosphotransferase (rxn00225_c0), EC 2.7.2.1
   ATP + Acetate <-> ADP + Acetylphosphate  (cytosol)
   Genes: BCPNCO_09000

6. ATP:acetate adenylyltransferase (rxn00226_c0), EC 6.2.1.1
   ATP + Acetate -> PPi + Acetyl adenylate  (cytosol)

7. acetyl adenylate:CoA acetyltransferase (rxn00176_c0), EC 6.2.1.1
   CoA + Acetyl adenylate -> H+ + AMP + Acetyl-CoA  (cytosol)

8. Formate:tetrahydrofolate ligase (ADP-forming) (rxn00690_c0), EC 6.3.4.3
   ATP + Formate + Tetrahydrofolate -> Phosphate + ADP + 10-Formyltetrahydrofolate  (cytosol)
   Genes: BCPNCO_16350

9. 5,10-Methenyltetrahydrofolate 5-hydrolase(decyclizing) (rxn01211_c0), EC 3.5.4.9
   H2O + 5-10-Methenyltetrahydrofolate <-> H+ + 10-Formyltetrahydrofolate  (cytosol)
   Genes: BCPNCO_10700

10. 5,10-methylenetetrahydrofolate:NADP+ oxidoreductase (rxn00907_c0), EC 1.5.1.5
   NADP + 5-10-Methylenetetrahydrofolate <-> NADPH + 5-10-Methenyltetrahydrofolate  (cytosol)
   Genes: BCPNCO_10700

Genes: BCPNCO_09000, BCPNCO_16350, BCPNCO_10700, BCPNCO_12770